AGORA2 Staphylococcus aureus subsp aureus USA300 FPR3757: genome-scale metabolic model of Staphylococcus aureus subsp aureus USA300 FPR3757 (version 2.01)
AGORA2 reconstructs the metabolism of human-associated microbes: drafts from KBase/ModelSEED refined with the DEMETER pipeline (Heinken et al. 2023, PMID 36658342).

The model has 1514 reactions, 1250 metabolites and 920 genes. Metabolites by compartment: cytosol 1073, extracellular space 177.

Subsystems (reactions, genes):
- Transport, extracellular: 194, 161
- Exchange/demand reaction: 192, 113
- Glycerophospholipid metabolism: 163, 26
- Fatty acid synthesis: 135, 14
- Cell wall biosynthesis: 77, 35
- Nucleotide interconversion: 71, 35
- Glycolysis/gluconeogenesis: 34, 38
- Valine, leucine, and isoleucine metabolism: 33, 25
- Folate metabolism: 31, 24
- Arginine and proline metabolism: 28, 37
- Ubiquinone and other terpenoid-quinone biosynthesis: 24, 13
- Methionine and cysteine metabolism: 24, 26
- Pyruvate metabolism: 24, 31
- Pyrimidine synthesis: 24, 14
- Glycine, serine, alanine, and threonine metabolism: 23, 28
- Citric acid cycle: 21, 24
- Pentose phosphate pathway: 20, 22
- Peptide metabolism: 18, 3
- Reactions with no subsystem: 18, 30
- Histidine metabolism: 16, 17
- Pyrimidine catabolism: 16, 8
- Aminosugar metabolism: 15, 17
- Vitamin B2 metabolism: 15, 14
- CoA synthesis: 12, 12
- NAD metabolism: 12, 10
- Vitamin B12 metabolism: 11, 5
- Purine synthesis: 11, 11
- Glutamate metabolism: 11, 13
- Phenylalanine metabolism: 11, 12
- Propanoate metabolism: 10, 12
- Galactose metabolism: 10, 9
- Alanine and aspartate metabolism: 10, 12
- Heme synthesis: 10, 10
- Fructose and mannose metabolism: 10, 12
- Thiamine metabolism: 10, 12
- Lysine metabolism: 9, 10
- Purine catabolism: 9, 7
- Tryptophan metabolism: 9, 14
- Fatty acid oxidation: 9, 8
- Urea cycle: 8, 11
- Biotin metabolism: 8, 9
- Glutathione metabolism: 7, 6
- Drug metabolism: 7, 4
- Terpenoid backbone biosynthesis: 7, 5
- Vitamin B6 metabolism: 6, 6
- Pentose and glucuronate interconversions: 6, 6
- Squalene and cholesterol synthesis: 6, 7
- Glyoxylate and dicarboxylate metabolism: 6, 10
- Starch and sucrose metabolism: 6, 5
- Unassigned: 6, 5
- Butanoate metabolism: 5, 5
- Cholesterol metabolism: 5, 5
- Tyrosine metabolism: 4, 8
- Beta-alanine metabolism: 4, 4
- Nucleotide salvage pathway: 4, 4
- Tetrahydrobiopterin metabolism: 3, 2
- Selenoamino acid metabolism: 3, 3
- Naphthalene degradation: 3, 1
- Inositol phosphate metabolism: 3, 1
- ROS detoxification: 3, 8
- Sulfur metabolism: 3, 7
- Polycyclic aromatic hydrocarbon degradation: 2, 1
- Oxidative phosphorylation: 2, 5
- tRNA Charging: 2, 2
- Miscellaneous: 2, 1
- Nitrogen metabolism: 2, 1
- Benzoate degradation: 1, 1
- Aminobenzoate degradation: 1, 1
- Methane metabolism: 1, 1
- Biosynthesis of siderophore group nonribosomal peptides: 1, 1
- Lipopolysaccharide biosynthesis: 1, 1
- Taurine and hypotaurine metabolism: 1, 1
- Plant polysaccharide degradation: 1, 1
- Vitamin A metabolism: 1, 3
- Lipoate metabolism: 1, 2
- Others: 1, 1
- Bile acid synthesis: 1, 3

Biomass reaction biomass042: 0.0079397 10-Formyltetrahydrofolate + 0.0079397 2-Demethylmenaquinone 8 + 0.0079397 5-Methyltetrahydrofolate + 0.0079397 acyl carrier protein + 0.0018061 Peptidoglycan polymer (n subunits) + 0.0079397 Adenosylcobalamin + 0.0018061 Anteisoheptadecanoyllipoteichoic acid (n=24), linked, unsubstituted + 0.0018061 Anteisoheptadecanoyllipoteichoic acid (n=24), linked, N-acetyl-D-glucosamine + 0.0018061 Anteisoheptadecanoyllipoteichoic acid (n=24), linked, D-alanine substituted + 0.0018061 Anteisoheptadecanoyllipoteichoic acid (n=24), linked, glucose substituted + 0.26756 L-alanine + 0.0079397 S-Adenosyl-L-methionine + 0.1934 L-arginine + 0.14833 L-asparagine + 0.14833 L-aspartate + 41.2914 ATP + 0.0079397 calcium(2+) + 0.0079397 Chloride + 0.0085871 cardiolipin (tetraoctadecanoyl, n-C18:0) + 0.0085871 cardiolipin (14-methyl-hexadecanoyl, anteiso-C17) + 0.0085871 cardiolipin (15-methyl-hexadecanoyl, iso-C17) + 0.0079397 Coenzyme A + 0.0079397 Co2+ + 0.026124 CTP + 0.0079397 Cu2+ + 0.056954 L-cysteine + 0.018092 dATP + 0.0087866 dCTP + 0.0087866 dGTP + DNA replication + 0.018092 dTTP + 0.0079397 Flavin adenine dinucleotide oxidized + 0.0079397 Fe2+ + 0.0079397 Fe3+ + 0.26101 L-glutamine + 0.26101 L-glutamate + 0.40933 Glycine + 0.0018061 glycerol teichoic acid (n=45), linked, unsubstituted + 0.0018061 glycerol teichoic acid (n=45), linked, D-ala substituted + 0.0018061 glycerol teichoic acid (n=45), linked, glucose substituted + 0.0079397 Reduced glutathione + 0.042403 GTP + 41.257 proton + 0.081948 L-histidine + 0.0018061 Isoheptadecanoyllipoteichoic acid (n=24), linked, unsubstituted + 0.0018061 Isoheptadecanoyllipoteichoic acid (n=24), linked, N-acetyl-D-glucosamine + 0.0018061 Isoheptadecanoyllipoteichoic acid (n=24), linked, D-alanine substituted + 0.0018061 Isoheptadecanoyllipoteichoic acid (n=24), linked, glucose substituted + 0.27043 L-isoleucine + 0.0079397 potassium + 0.34746 L-leucine + 0.3237 L-lysine + 0.1135 L-methionine + 0.0079397 magnesium + 0.0079397 Mn2+ + 0.0079397 Menaquinone 8 + 0.0079397 Nicotinamide adenine dinucleotide + 0.0079397 Nicotinamide adenine dinucleotide phosphate + 0.0085871 phosphatidylethanolamine (dioctadecanoyl, n-C18:0) + 0.0085871 Phosphatidylethanolamine (14-methyl-hexadecanoyl, anteiso-C17) + 0.0085871 Phosphatidylethanolamine (15-methyl-hexadecanoyl, iso-C17) + 0.0085871 Phosphatidylglycerol (dioctadecanoyl, n-C18:0) + 0.0085871 Phosphatidylglycerol (14-methyl-hexadecanoyl, anteiso-C17) + 0.0085871 Phosphatidylglycerol (15-methyl-hexadecanoyl, iso-C17) + 0.17619 L-phenylalanine + 0.0079397 Protoheme + 0.16103 L-proline + Protein biosynthesis + 0.0079397 Putrescine + 0.0079397 Pyridoxal 5-phosphate + 0.0079397 Ubiquinone-8 + 0.0079397 Riboflavin + RNA transcription + 0.21675 L-serine + 0.0079397 Siroheme + 0.0079397 sulfate + 0.0079397 Spermidine + 0.0018061 Stearoyllipoteichoic acid (n=24), linked, unsubstituted + 0.0018061 Stearoyllipoteichoic acid (n=24), linked, N-acetyl-D-glucosamine + 0.0018061 Stearoyllipoteichoic acid (n=24), linked, D-alanine substituted + 0.0018061 Stearoyllipoteichoic acid (n=24), linked, glucose substituted + 0.0018061 minor teichoic acid (acetylgalactosamine glucose phosphate, n=30) + 0.001806 teichuronic acid (GlcA + GalNac, 45 repeating unit) + 0.0079397 5,6,7,8-Tetrahydrofolate + 0.0079397 Thiamine diphosphate + 0.18684 L-threonine + 0.054496 L-tryptophan + 0.11104 L-tyrosine + 0.0018061 Undecaprenyl diphosphate + 0.001806 UDP-D-glucuronate + 0.028225 UTP + 0.30772 L-valine + 0.0079397 Zinc => 0.0072242 Peptidoglycan polymer (n-1 subunits) + 41.257 ADP + 0.0079397 apoprotein + Produced biomass + 0.0079397 Cobinamide + 0.0079397 5,6-Dimethylbenzimidazole + 45.354 Water + 41.2491 hydrogenphosphate + 0.1849 Diphosphate